iRL766 (Fxe/biomodels): Transport, extracellular
Organism: an organism or community that the file does not name
10 reactions.
The model file names no subsystems; reactions are grouped by the subsystem or pathway that their identifiers have in BiGG, VMH, KEGG or MetaCyc, so a group may be only a fragment of its pathway.

1. 2-phenylethanol reversible transport (2PHETOHt)
   2-phenylethanol [extracellular] ⇌ 2-phenylethanol [cytoplasm]

2. 2-methylbutyl transport (extracellular) (2MBACt)
   2-methylbutyl acetate [cytoplasm] → 2-methylbutyl acetate [extracellular]

3. Oxaloacetate transport (OAAt), EC 5.3.2.2
   oxaloacetate [cytoplasm] ⇌ oxaloacetate [extracellular]

4. 2-methyl-1-butanol transport (extracellular) (2MBTOHt)
   2-methyl-1-butanol [cytoplasm] ⇌ 2-methyl-1-butanol [extracellular]

5. 2-methylpropanal transport (extracellular) (2MPPALt)
   2-methylpropanal [cytoplasm] ⇌ 2-methylpropanal [extracellular]

6. 2-Methylbutanal transport (extracellular) (2MBALDt)
   2-methylbutyraldehyde [cytoplasm] ⇌ 2-methylbutyraldehyde [extracellular]

7. 3mop reversible trasport (3MOPt)
   (S)-3-Methyl-2-oxopentanoate [extracellular] ⇌ (S)-3-Methyl-2-oxopentanoate [cytoplasm]

8. 3-methylbutanal transport (extracellular) (3MBALDt)
   3-Methylbutanal [cytoplasm] ⇌ 3-Methylbutanal [extracellular]

9. ethanolamine transport via diffusion (extracellular) (ETHAt)
   ethanolamine [extracellular] ⇌ ethanolamine [cytoplasm]

10. 2-Isopropylmalate transport, diffusion (3C3HMPt)
   3-Carboxy-3-hydroxy-4-methylpentanoate [cytoplasm] ⇌ 3-Carboxy-3-hydroxy-4-methylpentanoate [extracellular]